KpSC_pan_metabolic_model_v2 (lazzarigioele/paper_gempipe): Carbohydrate Metabolism
Organism: Klebsiella pneumoniae subsp. pneumoniae MGH 78578
7 reactions and 14 genes.
The model file names no subsystems; reactions are grouped by the subsystem or pathway that their identifiers have in BiGG, VMH, KEGG or MetaCyc, so a group may be only a fragment of its pathway.

reaction | equation | compartment | EC | gene rule | PMID
Acetolactate decarboxylase | (S)-2-Acetolactate + H+ -> R Acetoin + CO2 | cytosol | 4.1.1.5 | KPN_02059 | -
GTP 7 8-8 9-dihydrolase | GTP + H2O + 4 H+ -> Formamidopyrimidine nucleoside triphosphate | cytosol | - | folE or Klebsiella_pneumoniae_KSB1_9J_01694 | -
Formamidopyrimidine nucleoside triphosphate 7 8-8 9-dihydrolase | Formamidopyrimidine nucleoside triphosphate + H2O <-> Formate + 5 H+ + Triaminopyrimidine triphosphate | cytosol | - | folE or Klebsiella_pneumoniae_KSB1_9J_01694 | -
GTP 7 8-8 9-dihydrolase | 4 H+ + Triaminopyrimidine triphosphate <-> 2 5-Diamino-6-5'-triphosphoryl-3' 4'-trihydroxy-2'-oxopentyl- amino-4-oxopyrimidine | cytosol | - | folE or Klebsiella_pneumoniae_KSB1_9J_01694 | -
2-Amino-4-hydroxy-6-erythro-1 2 3-trihydroxypropyl | 2 5-Diamino-6-5'-triphosphoryl-3' 4'-trihydroxy-2'-oxopentyl- amino-4-oxopyrimidine -> 2-Amino-4-hydroxy-6-(erythro-1,2,3-trihydroxypropyl)dihydropteridine triphosphate + H2O + 4 H+ | cytosol | - | folE or Klebsiella_pneumoniae_KSB1_9J_01694 | -
Ribulose-5-P Synthetase | Formaldehyde + D-Ribulose 5-phosphate -> Arabino-3-hexulose-6-P | cytosol | - | KPN_02957 or 16870_7_51_01435 or 16780_6_41_01679 or 16870_7_51_01443 | -
Arabino-3-hexulose-6-P Isomerase | Arabino-3-hexulose-6-P -> D-Fructose 6-phosphate | cytosol | - | KPN_02958 or Klebsiella_pneumoniae_INF231_05099 or 16870_7_51_01434 or 16703_7_73_02037 or Klebsiella_pneumoniae_INF008_00125 or Klebsiella_quasipneumoniae_INF291_04790 or 16870_7_82_04762 | -